One subsystem of filtered-Reactions.tbl (DriesClose/Validation-PaRMMoSaHN), a genome-scale metabolic model of an organism or community that the file does not name: 5 reactions and 5 genes.

1. hydrogen-carbonate:L-glutamine amido-ligase (ADP-forming, carbamate-phosphorylating), EC 6.3.5.5, 2.7.2.9
   H2O + 2 ATP + L-Glutamine + H2CO3 → Phosphate + 2 H+ + 2 ADP + L-Glutamate + Carbamoylphosphate  (cytosol)
   Genes: BCPNCO_13450 and BCPNCO_13455

2. Carbamoyl-phosphate:L-aspartate carbamoyltransferase, EC 2.1.3.2
   Carbamoylphosphate + L-Aspartate ⇌ Phosphate + H+ + N-Carbamoyl-L-aspartate  (cytosol)
   Genes: BCPNCO_13505

3. (S)-Dihydroorotate amidohydrolase, EC 3.5.2.3
   H2O + S-Dihydroorotate ⇌ H+ + N-Carbamoyl-L-aspartate  (cytosol)
   Genes: BCPNCO_02835

4. orotidine-5'-phosphate carboxy-lyase (UMP-forming), EC 4.1.1.23
   H+ + Orotidylic acid → CO2 + UMP  (cytosol)
   Genes: BCPNCO_13495

5. rxn07456, EC 6.3.5.5, 2.7.2.9
   NH3 + 2 ATP + H2CO3 → Phosphate + 2 H+ + 2 ADP + Carbamoylphosphate  (cytosol)
   Genes: BCPNCO_13450 and BCPNCO_13455

Genes: BCPNCO_13450, BCPNCO_13455, BCPNCO_13495, BCPNCO_13505, BCPNCO_02835

Subsystem: UMP biosynthesis I